Amino sugar and nucleotide sugar metabolism in Gardnerella vaginalis
Subsystem of 2702.151 (emmamglass/bacterialvaginosis_interactions), a genome-scale metabolic model of Gardnerella vaginalis. It holds 8 reactions and 6 genes.
The model file names no subsystems; reactions are grouped by the subsystem or pathway that their identifiers have in BiGG, VMH, KEGG or MetaCyc, so a group may be only a fragment of its pathway.
The model names genes by KEGG entries, such as vig:BKP57_05100. These are probably homologs, not this organism's own genes.

- Chitobiose + H2O ⇌ 2 N-Acetyl-beta-D-glucosamine in the cytosol. chitobiose N-acetylglucosaminohydrolase (EC 3.2.1.52), encoded by vig:BKP57_05100.
- NADP + UDP-MurNAc ⇌ NADPH + H+ + UDP-N-acetylglucosamine enolpyruvate in the cytosol. UDP-N-acetylmuramate:NADP+ oxidoreductase (EC 1.1.1.158, 1.3.1.98), encoded by gva:HMPREF0424_0240.
- UDP-MurNAc + NAD ⇌ NADH + H+ + UDP-N-acetylglucosamine enolpyruvate in the cytosol. UDP-N-acetylmuramate:NADP+ oxidoreductase (EC 1.1.1.158, 1.3.1.98), encoded by gva:HMPREF0424_0240.
- D-Glucosamine phosphate ⇌ D-Glucosamine1-phosphate in the cytosol. Phosphoglucosamine Mutase (EC 5.4.2.10), encoded by gva:HMPREF0424_1148.
- Acetyl-CoA + D-Glucosamine1-phosphate → CoA + H+ + N-Acetyl-D-glucosamine1-phosphate in the cytosol. Glucosamine-1-Phosphate N-Acetyltransferase (EC 2.3.1.157), encoded by gva:HMPREF0424_1013.
- N-Acetyl-D-glucosamine1-phosphate + UTP ⇌ PPi + UDP-N-acetylglucosamine in the cytosol. Udp-N-Acetylglucosamine Diphosphorylase (EC 2.7.7.23), encoded by gva:HMPREF0424_1013.
- Phosphoenolpyruvate + UDP-N-acetylglucosamine → UDP-N-acetylglucosamine enolpyruvate + Phosphate in the cytosol. Phosphoenolpyruvate:Udp-N-Acetyl-D-Glucosamine 1-Carboxyvinyl-Transferase (EC 2.5.1.7), encoded by gva:HMPREF0424_0206 or bcv:Bcav_3260.
- UDP-N-acetylglucosamine ⇌ UDP-N-acetyl-D-mannosamine in the cytosol. UDP-N-acetyl-D-glucosamine 2-epimerase (EC 5.1.3.14), no gene assigned.